Cardiolipin Biosynthesis CL(i-12:0/a-13:0/i-17:0/24:0) (SMP0350719)

Organism: Homo sapiens
Category: Metabolite Pathway / Metabolic

Summary:
Cardiolipin (CL) is an important component of the inner mitochondrial membrane where it constitutes about 20% of the total lipid composition. It is essential for the optimal function of numerous enzymes that are involved in mitochondrial energy metabolism (Wikipedia). Cardiolipin biosynthesis occurs mainly in the mitochondria, but there also exists an alternative synthesis route for CDP-diacylglycerol that takes place in the endoplasmic reticulum. This second route may supplement this pathway. All membrane-localized enzymes are coloured dark green in the image. First, dihydroxyacetone phosphate (or glycerone phosphate) from glycolysis is used by the cytosolic enzyme glycerol-3-phosphate dehydrogenase [NAD(+)] to synthesize sn-glycerol 3-phosphate. Second, the mitochondrial outer membrane enzyme glycerol-3-phosphate acyltransferase esterifies an acyl-group to the sn-1 position of sn-glycerol 3-phosphate to form 1-acyl-sn-glycerol 3-phosphate (lysophosphatidic acid or LPA). Third, the enzyme 1-acyl-sn-glycerol-3-phosphate acyltransferase converts LPA into phosphatidic acid (PA or 1,2-diacyl-sn-glycerol 3-phosphate) by esterifying an acyl-group to the sn-2 position of the glycerol backbone. PA is then transferred to the inner mitochondrial membrane to continue cardiolipin synthesis. Fourth, magnesium-dependent phosphatidate cytidylyltransferase catalyzes the conversion of PA into CDP-diacylglycerol. Fifth, CDP-diacylglycerol--glycerol-3-phosphate 3-phosphatidyltransferase synthesizes phosphatidylglycerophosphate (PGP). Sixth, phosphatidylglycerophosphatase and protein-tyrosine phosphatase dephosphorylates PGP to form phosphatidylglycerol (PG). Last, cardiolipin synthase catalyzes the synthesis of cardiolipin by transferring a phosphatidyl group from a second CDP-diacylglycerol to PG. It requires a divalent metal cation cofactor.

Proteins:
Glycerol-3-phosphate dehydrogenase [NAD(+)], cytoplasmic (GPD1, P21695); 1-Acyl-sn-glycerol-3-phosphate acyltransferase epsilon (AGPAT5, Q9NUQ2); Phosphatidate cytidylyltransferase 2 (CDS2, O95674); CDP-diacylglycerol--glycerol-3-phosphate 3-phosphatidyltransferase, mitochondrial (PGS1, Q32NB8); Phosphatidylglycerophosphatase and protein-tyrosine phosphatase 1 (PTPMT1, Q8WUK0); Cardiolipin synthase (CRLS1, Q9UJA2); Glycerol-3-phosphate acyltransferase

Genes in the diagram:
GPAM

Metabolites:
Anteisotridecanoyl-CoA; CDP-DG(i-12:0/a-13:0); Coenzyme A; Cytidine monophosphate; Cytidine triphosphate; Dihydroxyacetone phosphate; Glycerol 3-phosphate; Hydrogen Ion; Isododecanoyl-CoA; LysoPA(i-12:0/0:0); NAD; NADH; PA(i-12:0/a-13:0); PG(16:0/16:0); PGP(i-12:0/a-13:0); Phosphate; Pyrophosphate; Water

Reactions among these elements:
1. Dihydroxyacetone phosphate + NADH => Glycerol 3-phosphate + NAD; enzyme: Glycerol-3-phosphate dehydrogenase [NAD(+)], cytoplasmic (GPD1)
2. Isododecanoyl-CoA + Glycerol 3-phosphate => Coenzyme A + LysoPA(i-12:0/0:0); enzyme: Glycerol-3-phosphate acyltransferase (GPAM)
3. LysoPA(i-12:0/0:0) + Anteisotridecanoyl-CoA => PA(i-12:0/a-13:0) + Coenzyme A; enzyme: 1-Acyl-sn-glycerol-3-phosphate acyltransferase epsilon (AGPAT5)
4. Cytidine triphosphate + PA(i-12:0/a-13:0) => Pyrophosphate + CDP-DG(i-12:0/a-13:0); enzyme: Phosphatidate cytidylyltransferase 2 (CDS2)
5. CDP-DG(i-12:0/a-13:0) + Glycerol 3-phosphate => PGP(i-12:0/a-13:0) + Cytidine monophosphate; enzyme: CDP-diacylglycerol--glycerol-3-phosphate 3-phosphatidyltransferase, mitochondrial (PGS1)

References:
PMID 16678169, PMID 21173190, PMID 22409430, PMID 16460752, PMID 24549054, PMID 7772607, PMID 14702039, PMID 17974005